De Novo Triacylglycerol Biosynthesis TG(20:0/22:0/i-15:0) (SMP0101945, PW102985)

Organism: Mus musculus
Category: Metabolic

Description
A triglyceride (TG, triacylglycerol, TAG, or triacylglyceride) is an ester derived from glycerol and three fatty acids. Triglycerides are the main constituents of body fat in humans and other animals, as well as vegetable fat. They are also present in the blood to enable the bidirectional transference of adipose fat and blood glucose from the liver, and are a major component of human skin oils (Wikipedia). De novo biosynthesis of triglycerides is also known as the phosphatidic acid pathway, and it is mainly associated with the liver and adipose tissue. All membrane-localized enzymes are coloured dark green in the image. First, dihydroxyacetone phosphate (or glycerone phosphate) from glycolysis is used by the cytosolic enzyme glycerol-3-phosphate dehydrogenase [NAD(+)] to synthesize sn-glycerol 3-phosphate. Second, the mitochondrial outer membrane enzyme glycerol-3-phosphate acyltransferase esterifies an acyl-group to the sn-1 position of sn-glycerol 3-phosphate to form 1-acyl-sn-glycerol 3-phosphate (lysophosphatidic acid or LPA). The next three steps are localized to the endoplasmic reticulum membrane. The enzyme 1-acyl-sn-glycerol-3-phosphate acyltransferase converts LPA into phosphatidic acid (1,2-diacyl-sn-glycerol 3-phosphate) by esterifying an acyl-group to the sn-2 position of the glycerol backbone. Next, magnesium-dependent phosphatidate phosphatase catalyzes the conversion of phosphatidic acid into diacylglycerol. Last, the enzyme diacylglycerol O-acyltransferase synthesizes triacylglycerol from diacylglycerol and a fatty acyl-CoA.

Reactions and transport
1. NADH + Dihydroxyacetone phosphate + Hydrogen Ion => NAD + Glycerol 3-phosphate; catalysed by Glycerol-3-phosphate dehydrogenase [NAD(+)], cytoplasmic (Gpd1)
2. Eicosanoyl-CoA + Glycerol 3-phosphate => Coenzyme A + LPA(20:0/0:0); catalysed by Glycerol-3-phosphate acyltransferase 1, mitochondrial (Gpam)
3. Transport: LPA(20:0/0:0) [Mitochondrial Outer Membrane] => LPA(20:0/0:0) [Endoplasmic Reticulum Membrane]
4. LPA(20:0/0:0) + Docosanoyl-CoA => Coenzyme A + PA(20:0/22:0); catalysed by 1-acyl-sn-glycerol-3-phosphate acyltransferase beta (Agpat2)
5. Water + PA(20:0/22:0) => Phosphate + DG(20:0/22:0/0:0); catalysed by Phosphatidate phosphatase LPIN1 (Lpin1)
6. Isopentadecanoyl-CoA + DG(20:0/22:0/0:0) => Coenzyme A + TG(20:0/22:0/i-15:0); catalysed by Diacylglycerol O-acyltransferase 1 (Dgat1)

Linked pathways
Glycolysis via Dihydroxyacetone phosphate

Proteins
Diacylglycerol O-acyltransferase 1 (Dgat1, Q9Z2A7); Glycerol-3-phosphate acyltransferase 1, mitochondrial (Gpam, Q61586); Phosphatidate phosphatase LPIN1 (Lpin1, Q91ZP3); 1-acyl-sn-glycerol-3-phosphate acyltransferase beta (Agpat2, Q8K3K7); Glycerol-3-phosphate dehydrogenase [NAD(+)], cytoplasmic (Gpd1, P13707)

Metabolites
Coenzyme A; DG(20:0/22:0/0:0); Dihydroxyacetone phosphate; Docosanoyl-CoA; Eicosanoyl-CoA; Glycerol 3-phosphate; Hydrogen Ion; Isopentadecanoyl-CoA; LPA(20:0/0:0); NAD; NADH; PA(20:0/22:0); Phosphate; TG(20:0/22:0/i-15:0); Water